# Cardiolipin Biosynthesis CL(i-14:0/i-15:0/i-18:0/a-13:0)[rac] (SMP0435285, PW450424)

Organism: Homo sapiens
Category: Metabolite Pathway / Metabolic

## Description
Cardiolipin (CL) is an important component of the inner mitochondrial membrane where it constitutes about 20% of the total lipid composition. It is essential for the optimal function of numerous enzymes that are involved in mitochondrial energy metabolism (Wikipedia). Cardiolipin biosynthesis occurs mainly in the mitochondria, but there also exists an alternative synthesis route for CDP-diacylglycerol that takes place in the endoplasmic reticulum. This second route may supplement this pathway. All membrane-localized enzymes are coloured dark green in the image. First, dihydroxyacetone phosphate (or glycerone phosphate) from glycolysis is used by the cytosolic enzyme glycerol-3-phosphate dehydrogenase [NAD(+)] to synthesize sn-glycerol 3-phosphate. Second, the mitochondrial outer membrane enzyme glycerol-3-phosphate acyltransferase esterifies an acyl-group to the sn-1 position of sn-glycerol 3-phosphate to form 1-acyl-sn-glycerol 3-phosphate (lysophosphatidic acid or LPA). Third, the enzyme 1-acyl-sn-glycerol-3-phosphate acyltransferase converts LPA into phosphatidic acid (PA or 1,2-diacyl-sn-glycerol 3-phosphate) by esterifying an acyl-group to the sn-2 position of the glycerol backbone. PA is then transferred to the inner mitochondrial membrane to continue cardiolipin synthesis. Fourth, magnesium-dependent phosphatidate cytidylyltransferase catalyzes the conversion of PA into CDP-diacylglycerol. Fifth, CDP-diacylglycerol--glycerol-3-phosphate 3-phosphatidyltransferase synthesizes phosphatidylglycerophosphate (PGP). Sixth, phosphatidylglycerophosphatase and protein-tyrosine phosphatase dephosphorylates PGP to form phosphatidylglycerol (PG). Last, cardiolipin synthase catalyzes the synthesis of cardiolipin by transferring a phosphatidyl group from a second CDP-diacylglycerol to PG. It requires a divalent metal cation cofactor.

## Reactions among these elements
1. Dihydroxyacetone phosphate + NADH => Glycerol 3-phosphate + NAD; catalysed by Glycerol-3-phosphate dehydrogenase [NAD(+)], cytoplasmic (GPD1)
2. Isotetradecanoyl-CoA + Glycerol 3-phosphate => Coenzyme A + LysoPA(i-14:0/0:0); catalysed by Glycerol-3-phosphate acyltransferase (GPAM)
3. LysoPA(i-14:0/0:0) + Isopentadecanoyl-CoA => PA(i-14:0/i-15:0) + Coenzyme A; catalysed by 1-Acyl-sn-glycerol-3-phosphate acyltransferase epsilon (AGPAT5)
4. Cytidine triphosphate + PA(i-14:0/i-15:0) => Pyrophosphate + CDP-DG(i-14:0/i-15:0); catalysed by Phosphatidate cytidylyltransferase 2 (CDS2)
5. CDP-DG(i-14:0/i-15:0) + Glycerol 3-phosphate => PGP(i-14:0/i-15:0) + Cytidine monophosphate; catalysed by CDP-diacylglycerol--glycerol-3-phosphate 3-phosphatidyltransferase, mitochondrial (PGS1)

## Proteins
Glycerol-3-phosphate dehydrogenase [NAD(+)], cytoplasmic (GPD1, P21695); 1-Acyl-sn-glycerol-3-phosphate acyltransferase epsilon (AGPAT5, Q9NUQ2); Phosphatidate cytidylyltransferase 2 (CDS2, O95674); CDP-diacylglycerol--glycerol-3-phosphate 3-phosphatidyltransferase, mitochondrial (PGS1, Q32NB8); Phosphatidylglycerophosphatase and protein-tyrosine phosphatase 1 (PTPMT1, Q8WUK0); Cardiolipin synthase (CRLS1, Q9UJA2); Glycerol-3-phosphate acyltransferase

## Genes in the diagram
GPAM

## Metabolites
CDP-DG(i-14:0/i-15:0); CDP-DG(i-18:0/a-13:0); Coenzyme A; Cytidine monophosphate; Cytidine triphosphate; Dihydroxyacetone phosphate; Glycerol 3-phosphate; Hydrogen Ion; Isopentadecanoyl-CoA; Isotetradecanoyl-CoA; LysoPA(i-14:0/0:0); NAD; NADH; PA(i-14:0/i-15:0); PG(16:0/16:0); PGP(i-14:0/i-15:0); Phosphate; Pyrophosphate; Water

## References
PMID 16678169, PMID 21173190, PMID 22409430, PMID 16460752, PMID 24549054, PMID 7772607, PMID 14702039, PMID 17974005